A KEGG organism pathway
Organism: Rhizobium etli CIAT 652 (Prokaryotes > Bacteria > Alphaproteobacteria > Rhizobium)
Derived from the reference map by orthology, which does not show that the pathway is active here.

Reactions:
* 1-Acyl-sn-glycerol 3-phosphate => Phosphatidate. Phosphatidate + CoA <=> 1-Acyl-sn-glycerol 3-phosphate + Acyl-CoA (R02241, EC 2.3.1.51). Catalysed by 1-acyl-sn-glycerol-3-phosphate acyltransferase: plsC (RHECIAT_CH0004076).
* UDP-glucose => UDP-6-sulfoquinovose. UDP-glucose + Sulfite <=> UDP-6-sulfoquinovose + H2O (R05775, EC 3.13.1.1). Catalysed by UDP-sulfoquinovose synthase: sqdB (RHECIAT_CH0003707).
* Glycerol => sn-Glycerol 3-phosphate. ATP + Glycerol <=> ADP + sn-Glycerol 3-phosphate (R00847, EC 2.7.1.30). Catalysed by glycerol kinase: glpKc (RHECIAT_PC0000325), glpKch2 (RHECIAT_CH0003281), glpKch1 (RHECIAT_CH0002491).
* Acyl phosphate + sn-Glycerol 3-phosphate => 1-Acyl-sn-glycerol 3-phosphate. Acyl phosphate + sn-Glycerol 3-phosphate <=> 1-Acyl-sn-glycerol 3-phosphate + Orthophosphate (R12241, EC 2.3.1.275). Catalysed by acyl phosphate:glycerol-3-phosphate acyltransferase: RHECIAT_CH0001713.
* 1,2-Diacyl-sn-glycerol => Phosphatidate. ATP + 1,2-Diacyl-sn-glycerol <=> ADP + Phosphatidate (R02240, EC 2.7.1.107). Catalysed by diacylglycerol kinase (ATP): dgkA (RHECIAT_CH0002543).
* Digalactosyl-diacylglycerol => 1,2-Diacyl-3-beta-D-galactosyl-sn-glycerol. Digalactosyl-diacylglycerol + H2O <=> 1,2-Diacyl-3-beta-D-galactosyl-sn-glycerol + D-Galactose (R04470, EC 3.2.1.22). Catalysed by alpha-galactosidase: agaL1 (RHECIAT_PA0000096), agaL2 (RHECIAT_PA0000101).
* 1,2-Diacyl-sn-glycerol => 1,2-Diacyl-3-alpha-D-glucosyl-sn-glycerol. UDP-glucose + 1,2-Diacyl-sn-glycerol <=> UDP + 1,2-Diacyl-3-alpha-D-glucosyl-sn-glycerol (R10850, EC 2.4.1.337). Catalysed by 1,2-diacylglycerol 3-alpha-glucosyltransferase/glucuronosyltransferase: RHECIAT_CH0003264.
* Glycerone => Glycerone phosphate. Phosphoenolpyruvate + Glycerone <=> Pyruvate + Glycerone phosphate (R01012, EC 2.7.1.121). Catalysed by phosphoenolpyruvate---glycerone phosphotransferase subunit DhaK: RHECIAT_PC0000975, RHECIAT_CH0002641; phosphoenolpyruvate---glycerone phosphotransferase subunit DhaL: RHECIAT_PC0000976, RHECIAT_CH0002636; phosphoenolpyruvate---glycerone phosphotransferase subunit DhaM: RHECIAT_CH0002637.
* D-Glyceraldehyde <=> D-Glycerate. D-Glyceraldehyde + NAD+ + H2O <=> D-Glycerate + NADH + H+ (R01752, EC 1.2.1.3). Catalysed by aldehyde dehydrogenase (NAD+): RHECIAT_PC0000542.
* D-Glycerate => 2-Phospho-D-glycerate. D-Glycerate + ATP <=> 2-Phospho-D-glycerate + ADP (R08572, EC 2.7.1.165). Catalysed by glycerate 2-kinase: ttuD (RHECIAT_CH0001882).
* Glycerol <=> D-Glyceraldehyde. Glycerol + NADP+ <=> D-Glyceraldehyde + NADPH + H+ (R01041, EC 1.1.1.2). Catalysed by alcohol dehydrogenase (NADP+): adh (RHECIAT_CH0002898).
* Acyl-[acyl-carrier protein] => Acyl phosphate. Acyl-[acyl-carrier protein] + Orthophosphate <=> Acyl phosphate + Acyl-carrier protein (R12240, EC 2.3.1.274). Catalysed by phosphate acyltransferase: plsX (RHECIAT_CH0001602).

This pathway is Glycerolipid metabolism - Rhizobium etli CIAT 652.
KEGG pathway rec00561
Class: Metabolism > Lipid metabolism
